AGORA2 Klebsiella pneumoniae UHKPC27: Glycolysis/gluconeogenesis
Organism: Klebsiella pneumoniae UHKPC27
37 reactions and 98 genes.
Reactions are grouped by the subsystem they have in other AGORA2 strains.

reaction | equation | compartment | EC | gene rule | PMID
6PHBG: 6-phospho-beta-glucosidase | Water + Salicin 6-phosphate → 2-(Hydroxymethyl)phenol + D-Glucose 6-phosphate | cytoplasm | 3.2.1.86 | WP_002916322.1 or HK58_RS16750 or HK58_RS14025 or WP_002912837.1 or WP_002914970.1 or WP_002914881.1 or HK58_RS01315 or WP_002901977.1 or HK58_RS01960 or HK58_RS05020 or HK58_RS07290 or WP_004148093.1 or WP_002895865.1 or WP_002886908.1 or WP_002913829.1 or HK58_RS08720 | -
G6PI: alpha-D-Glucose 6-phosphate ketol-isomerase | D-Glucose 6-phosphate ⇌ beta-D-glucose 6-phosphate | cytoplasm | 5.3.1.9 | WP_002884631.1 or HK58_RS11450 | -
G6PI3: beta-D-Glucose 6-phosphate ketol-isomerase | beta-D-glucose 6-phosphate ⇌ D-Fructose 6-phosphate | cytoplasm | 5.3.1.9 | HK58_RS11450 or WP_002884631.1 | -
PFK: Phosphofructokinase | ATP + D-Fructose 6-phosphate → ADP + D-Fructose 1,6-bisphosphate + proton | cytoplasm | 2.7.1.11 | 1284813.3.1107_23.peg or 1284813.3.2448_22.peg or 1284813.3.3271_22.peg | -
FBA: Fructose-Bisphosphate Aldolase | D-Fructose 1,6-bisphosphate ⇌ Dihydroxyacetone phosphate + Glyceraldehyde 3-phosphate | cytoplasm | 4.1.2.13 | 1284813.3.209_5.peg or 1284813.3.3941_5.peg or 1284813.3.5060_4.peg | -
TPI: Triose-Phosphate Isomerase | Dihydroxyacetone phosphate ⇌ Glyceraldehyde 3-phosphate | cytoplasm | 5.3.1.1 | 1284813.3.4346_45.peg | -
GAPD: Glyceraldehyde-3-Phosphate Dehydrogenase | Glyceraldehyde 3-phosphate + Nicotinamide adenine dinucleotide + hydrogenphosphate ⇌ 3-Phospho-D-glyceroyl phosphate + proton + Nicotinamide adenine dinucleotide - reduced | cytoplasm | 1.2.1.12, 1.2.1.59 | 1284813.3.5307_11.peg or 1284813.3.5308_11.peg | -
ACYP: Acylphosphatase | 3-Phospho-D-glyceroyl phosphate + Water → 3-Phospho-D-glycerate + proton + hydrogenphosphate | cytoplasm | 3.6.1.7 | HK58_RS24275 | -
PGK: Phosphoglycerate Kinase | 3-Phospho-D-glycerate + ATP ⇌ 3-Phospho-D-glyceroyl phosphate + ADP | cytoplasm | 2.7.2.3 | 1284813.3.3940_30.peg | -
GAPD_NADP: D-Glyceraldehyde-3-phosphate:NADP+ oxidoreductase(phosphorylating) | Glyceraldehyde 3-phosphate + Nicotinamide adenine dinucleotide phosphate + hydrogenphosphate ⇌ 3-Phospho-D-glyceroyl phosphate + proton + Nicotinamide adenine dinucleotide phosphate - reduced | cytoplasm | 1.2.1.13, 1.2.1.59 | 1284813.3.4549_12.peg | -
PGM: Phosphoglycerate Mutase | D-Glycerate 2-phosphate ⇌ 3-Phospho-D-glycerate | cytoplasm | 5.4.2.1, 5.4.2.11, 5.4.2.12 | 1284813.3.3344_33.peg or 1284813.3.4296_34.peg or 1284813.3.4632_33.peg | -
FBP: Fructose-Bisphosphatase | D-Fructose 1,6-bisphosphate + Water → D-Fructose 6-phosphate + hydrogenphosphate | cytoplasm | 3.1.3.11 | 1284813.3.3446_8.peg or 1284813.3.4342_10.peg | -
PGI: Glucose-6-Phosphate Isomerase | D-Glucose 6-phosphate ⇌ D-Fructose 6-phosphate | cytoplasm | 5.3.1.9 | 1284813.3.3118_27.peg | -
PGMT: Phosphoglucomutase | D-Glucose 1-phosphate ⇌ D-Glucose 6-phosphate | cytoplasm | 5.4.2.2, 5.4.2.5, 5.4.2.8 | HK58_RS17085 | -
6PHBG2: Salicin 6 phosphate glucohydrolase | Water + Salicin 6-phosphate → 2-(Hydroxymethyl)phenol + beta-D-glucose 6-phosphate | cytoplasm | 3.2.1.86 | HK58_RS02680 or WP_002913829.1 or HK58_RS08720 or WP_002895865.1 or WP_004148093.1 or HK58_RS07290 or WP_002886908.1 or HK58_RS01960 or HK58_RS01315 or WP_002901977.1 or HK58_RS05020 or WP_002916322.1 or HK58_RS16750 or HK58_RS14025 or WP_002912837.1 or WP_002914881.1 or WP_002914970.1 or HK58_RS05020 or HK58_RS01960 or WP_002901977.1 or HK58_RS01315 or WP_002914881.1 or WP_002914970.1 or HK58_RS14025 or HK58_RS16750 or WP_002912837.1 or WP_002916322.1 or HK58_RS08720 or WP_002913829.1 or WP_002886908.1 or WP_002895865.1 or WP_004148093.1 or HK58_RS07290 | -
AB6PGH: Arbutin 6-phosphate glucohydrolase | Arbutin 6-phosphate + Water → D-Glucose 6-phosphate + Hydroquinone | cytoplasm | 3.2.1.86 | WP_002886908.1 or WP_002895865.1 or WP_004148093.1 or HK58_RS07290 or HK58_RS08720 or WP_002913829.1 or WP_002914881.1 or WP_002914970.1 or WP_002916322.1 or HK58_RS14025 or WP_002912837.1 or HK58_RS16750 or HK58_RS05020 or HK58_RS01960 or HK58_RS01315 or WP_002901977.1 | -
AB6PGH2: Arbutin 6-phosphate glucohydrolase | Arbutin 6-phosphate + Water → beta-D-glucose 6-phosphate + Hydroquinone | cytoplasm | 3.2.1.86 | HK58_RS02680 or HK58_RS08720 or WP_002913829.1 or WP_002886908.1 or HK58_RS07290 or WP_002895865.1 or WP_004148093.1 or HK58_RS05020 or HK58_RS01315 or WP_002901977.1 or HK58_RS01960 or WP_002914970.1 or WP_002914881.1 or WP_002916322.1 or HK58_RS16750 or WP_002912837.1 or HK58_RS14025 or WP_002913829.1 or HK58_RS08720 or HK58_RS07290 or WP_002895865.1 or WP_004148093.1 or WP_002886908.1 or WP_002901977.1 or HK58_RS01315 or HK58_RS01960 or HK58_RS05020 or HK58_RS14025 or HK58_RS16750 or WP_002912837.1 or WP_002916322.1 or WP_002914970.1 or WP_002914881.1 | -
ALCD2x: alcohol dehydrogenase (ethanol) | Ethanol + Nicotinamide adenine dinucleotide ⇌ Acetaldehyde + proton + Nicotinamide adenine dinucleotide - reduced | cytoplasm | 1.1.1.1, 1.1.1.71 | WP_004151427.1 or HK58_RS08165 or HK58_RS05270 or WP_004151164.1 or WP_002904422.1 or HK58_RS02360 or HK58_RS16205 or WP_002886990.1 or WP_002901714.1 or WP_004151585.1 or HK58_RS0127460 or HK58_RS21340 or HK58_RS23730 or WP_002901258.1 or HK58_RS23730 or WP_002901258.1 or WP_002886990.1 or WP_002901714.1 or WP_004151585.1 or HK58_RS0127460 or HK58_RS21340 or WP_002904422.1 or HK58_RS02360 or HK58_RS16205 or WP_004151427.1 or HK58_RS08165 or HK58_RS05270 or WP_004151164.1 | -
ALDD2x: Aldehyde Dehydrogenase (Acetaldehyde, NAD) | Acetaldehyde + Water + Nicotinamide adenine dinucleotide → Acetate + 2 proton + Nicotinamide adenine dinucleotide - reduced | cytoplasm | 1.2.1.3, 1.2.1.5 | WP_004151035.1 or WP_004151779.1 or WP_004151810.1 or WP_004150814.1 or WP_004152003.1 or WP_004151568.1 or HK58_RS24745 or WP_002901243.1 or HK58_RS07435 or WP_002915818.1 or HK58_RS14520 | -
ACS: Acetyl Coenzyme A Synthetase | Acetate + ATP + Coenzyme A → Acetyl-CoA + AMP + Diphosphate | cytoplasm | 6.2.1.1 | HK58_RS11805 or WP_002885145.1 | -
PDHbr: pyruvate dehydrogenase (dihydrolipoamide) reversible | S-Acetyldihydrolipoamide + Coenzyme A ⇌ Acetyl-CoA + dihydrolipoamide | cytoplasm | 2.3.1.12 | HK58_RS03290 or HK58_RS11215 | -
PDHc: pyruvate dehydrogenase (dihydrolipoamide dehydrogenase) | dihydrolipoamide + Nicotinamide adenine dinucleotide → proton + lipoamide + Nicotinamide adenine dinucleotide - reduced | cytoplasm | 1.8.1.4 | HK58_RS11210 or WP_004151782.1 | -
THMPPC: Thiamin diphosphate carboxylase | Acetaldehyde + Thiamine diphosphate ⇌ Hydroxy ethyl Thiamin diphosphate | cytoplasm | - | HK58_RS20560 or HK58_RS20560 | -
ALDD8x: aldehyde dehydrogenase D glyceraldehyde NAD | D-Glyceraldehyde + Water + Nicotinamide adenine dinucleotide → D-glycerate + 2 proton + Nicotinamide adenine dinucleotide - reduced | cytoplasm | - | WP_004151568.1 or HK58_RS24745 or WP_004150814.1 or WP_004152003.1 or WP_004151035.1 or WP_004151779.1 or WP_004151810.1 or HK58_RS14520 or WP_002915818.1 or WP_002901243.1 or HK58_RS07435 | -
BGLA1: 6-phospho-beta-glucosidase | 6-Phospho-beta-D-glucosyl-(1,4)-D-glucose + Water → D-Glucose 6-phosphate + D-glucose | cytoplasm | 3.2.1.86 | HK58_RS07290 or WP_002895865.1 or WP_004148093.1 or WP_002886908.1 or WP_002913829.1 or HK58_RS08720 or HK58_RS14025 or HK58_RS16750 or WP_002912837.1 or WP_002916322.1 or WP_002914970.1 or WP_002914881.1 or WP_002901977.1 or HK58_RS01315 or HK58_RS01960 or HK58_RS05020 or WP_002914881.1 or WP_002914970.1 or WP_002916322.1 or HK58_RS16750 or WP_002912837.1 or HK58_RS14025 or HK58_RS05020 or HK58_RS01960 or HK58_RS01315 or WP_002901977.1 or WP_002886908.1 or WP_004148093.1 or WP_002895865.1 or HK58_RS07290 or HK58_RS08720 or WP_002913829.1 | -
GALM1r: aldose 1-epimerase (glucose), reversible | beta D-glucose ⇌ D-glucose | cytoplasm | 5.1.3.3 | WP_002914015.1 or HK58_RS10345 or HK58_RS10360 | -
HEX1: Hexokinase (D-Glucose:ATP) | ATP + D-glucose → ADP + D-Glucose 6-phosphate + proton | cytoplasm | 2.7.1.1, 2.7.1.2 | HK58_RS14760 or WP_002913377.1 or HK58_RS20550 | -
ENO: Enolase | D-Glycerate 2-phosphate ⇌ Water + Phosphoenolpyruvate | cytoplasm | 4.2.1.11 | 1284813.3.4814_3.peg | -
PYK: Pyruvate Kinase | ADP + proton + Phosphoenolpyruvate → ATP + Pyruvate | cytoplasm | 2.7.1.40 | 1284813.3.1604_36.peg or 1284813.3.4080_36.peg | -
LDH_L: L-Lactate Dehydrogenase | L-lactate + Nicotinamide adenine dinucleotide ⇌ proton + Nicotinamide adenine dinucleotide - reduced + Pyruvate | cytoplasm | 1.1.1.27 | WP_002904491.1 or HK58_RS06640 or HK58_RS05660 or HK58_RS02340 or WP_002904491.1 or HK58_RS02340 or HK58_RS05660 or HK58_RS06640 | -
PPS: phosphoenolpyruvate synthase | ATP + Water + Pyruvate → AMP + 2 proton + Phosphoenolpyruvate + hydrogenphosphate | cytoplasm | 2.7.9.2 | WP_002909055.1 or HK58_RS06555 | -
FRUK: fructose-1-phosphate kinase | ATP + D-Fructose 1-phosphate → ADP + D-Fructose 1,6-bisphosphate + proton | cytoplasm | 2.7.1.56 | ((HK58_RS02070 or WP_002917970.1 or WP_002912941.1) and unknown gene) or HK58_RS10350 or WP_002895144.1 | -
G1PPi: Glucose-1-phosphatase, irreversible | D-Glucose 1-phosphate + Water → D-glucose + hydrogenphosphate | cytoplasm | - | HK58_RS23325 | -
GLGC: glucose-1-phosphate adenylyltransferase | ATP + D-Glucose 1-phosphate + proton → ADP alpha-D-glucoside(2-) + Diphosphate | cytoplasm | 2.7.7.27 | (WP_002920566.1 or HK58_RS15295) and unknown gene | -
HEXb: ATPD-glucose 6-phosphotransferase | ATP + beta D-glucose → ADP + beta-D-glucose 6-phosphate + proton | cytoplasm | 2.7.1.1 | HK58_RS20550 or WP_002913377.1 or HK58_RS14760 | -
PEHL: 3-Phospho-D-erythronate hydro-lyase | 3-Phospho-D-erythronate ⇌ Water + Phosphoenol-4-deoxy-3-tetrulosonate | cytoplasm | - | HK58_RS20140 or WP_004151109.1 | -
PFK_2: Phosphofructokinase | ATP + D-Tagatose 6-phosphate → ADP + proton + D-Tagatose 1,6-biphosphate | cytoplasm | 2.7.1.11 | (unknown gene and (WP_002912941.1 or HK58_RS02070 or WP_002917970.1)) or HK58_RS14790 or HK58_RS10685 or WP_002910406.1 or HK58_RS10350 or WP_002895144.1 | -